Model Exported from COBRA Toolbox (emilpaulitz/PCM): Lightreactions (part 32 of 41)
Organism: an organism or community that the file does not name
1302 reactions and 102 genes.

- 2 H2O, water [chloroplast] + 4 H+, proton [chloroplast] + 4 Photon [chloroplast] + 2 Plastoquinone-9 [chloroplast] + 0.00585607 prot_G00178 [chloroplast] + 0.00847227 prot_G00239 [chloroplast] + 0.0043989 prot_G00309 [chloroplast] + 0.00851752 prot_G00338 [chloroplast] + 0.00354605 prot_G00453 [chloroplast] + 0.00411388 prot_G00557 [chloroplast] + 0.0105954 prot_G00719 [chloroplast] + 0.00334461 prot_G00950 [chloroplast] + 0.00747528 prot_G00967 [chloroplast] + 0.0230915 prot_G01582 [chloroplast] + 0.0118793 prot_G01629 [chloroplast] + 0.0170967 prot_G01663 [chloroplast] + 0.0033811 prot_G01681 [chloroplast] + 0.0144323 prot_P56761 [chloroplast] + 0.00342562 prot_P56779 [chloroplast] + 0.00150243 prot_P56781 [chloroplast] + 0.0025454 prot_P56782 [chloroplast] + 0.00239724 prot_P56790 [chloroplast] + 0.00163125 prot_P60129 [chloroplast] + 0.00139477 prot_P61839 [chloroplast] + 0.00161446 prot_P62095 [chloroplast] + 0.00152104 prot_P62100 [chloroplast] + 0.00138054 prot_P62109 [chloroplast] + 0.00172321 prot_P62113 [chloroplast] → O2, oxygen [chloroplast] + 4 H+, proton [thylakoidLumen] + 2 Plastoquinol-9 [chloroplast]. photosystem II (EC 1.10.3.9), encoded by ATZin9_CG10440 and ATZin9_CG10860 and ATZin9_CG10940 and ATZin9_CG11140 and AtCg00070 and AtCg00080 and AtCg00220 and AtCg00270 and AtCg00300 and AtCg00550 and AtCg00560 and AtCg00570 and AtCg00580 and AtCg00690 and AtCg00700 and ATZin9_1G15510 and ATZin9_1G42340 and ATZin9_1G59980 and ATZin9_1G70640 and ATZin9_2G15290 and ATZin9_2G30920 and ATZin9_3G30300 and ATZin9_3G46220 and ATZin9_4G14790.
- 2 H2O, water [chloroplast] + 4 H+, proton [chloroplast] + 4 Photon [chloroplast] + 2 Plastoquinone-9 [chloroplast] + 0.00585607 prot_G00178 [chloroplast] + 0.00847227 prot_G00239 [chloroplast] + 0.0043989 prot_G00309 [chloroplast] + 0.00851752 prot_G00338 [chloroplast] + 0.00354605 prot_G00453 [chloroplast] + 0.00411388 prot_G00557 [chloroplast] + 0.0105954 prot_G00719 [chloroplast] + 0.00334461 prot_G00950 [chloroplast] + 0.00747528 prot_G00967 [chloroplast] + 0.0230915 prot_G01582 [chloroplast] + 0.0033811 prot_G01628 [chloroplast] + 0.0118793 prot_G01639 [chloroplast] + 0.0170967 prot_G01663 [chloroplast] + 0.0144323 prot_P56761 [chloroplast] + 0.00342562 prot_P56779 [chloroplast] + 0.00150243 prot_P56781 [chloroplast] + 0.0025454 prot_P56782 [chloroplast] + 0.00239724 prot_P56790 [chloroplast] + 0.00163125 prot_P60129 [chloroplast] + 0.00139477 prot_P61839 [chloroplast] + 0.00161446 prot_P62095 [chloroplast] + 0.00152104 prot_P62100 [chloroplast] + 0.00138054 prot_P62109 [chloroplast] + 0.00172321 prot_P62113 [chloroplast] → O2, oxygen [chloroplast] + 4 H+, proton [thylakoidLumen] + 2 Plastoquinol-9 [chloroplast]. photosystem II (EC 1.10.3.9), encoded by ATZin9_CG10440 and ATZin9_CG10860 and ATZin9_CG10870 and ATZin9_CG11200 and AtCg00070 and AtCg00080 and AtCg00220 and AtCg00270 and AtCg00300 and AtCg00550 and AtCg00560 and AtCg00570 and AtCg00580 and AtCg00690 and AtCg00700 and ATZin9_1G15510 and ATZin9_1G42340 and ATZin9_1G59980 and ATZin9_1G70640 and ATZin9_2G15290 and ATZin9_2G30920 and ATZin9_3G30300 and ATZin9_3G46220 and ATZin9_4G14790.
- 2 H2O, water [chloroplast] + 4 H+, proton [chloroplast] + 4 Photon [chloroplast] + 2 Plastoquinone-9 [chloroplast] + 0.00585607 prot_G00178 [chloroplast] + 0.00847227 prot_G00239 [chloroplast] + 0.0043989 prot_G00309 [chloroplast] + 0.00851752 prot_G00338 [chloroplast] + 0.00354605 prot_G00453 [chloroplast] + 0.00411388 prot_G00557 [chloroplast] + 0.0105954 prot_G00719 [chloroplast] + 0.00334461 prot_G00950 [chloroplast] + 0.00747528 prot_G00967 [chloroplast] + 0.0230915 prot_G01582 [chloroplast] + 0.0033811 prot_G01624 [chloroplast] + 0.0118793 prot_G01639 [chloroplast] + 0.0170967 prot_G01652 [chloroplast] + 0.0144323 prot_P56761 [chloroplast] + 0.00342562 prot_P56779 [chloroplast] + 0.00150243 prot_P56781 [chloroplast] + 0.0025454 prot_P56782 [chloroplast] + 0.00239724 prot_P56790 [chloroplast] + 0.00163125 prot_P60129 [chloroplast] + 0.00139477 prot_P61839 [chloroplast] + 0.00161446 prot_P62095 [chloroplast] + 0.00152104 prot_P62100 [chloroplast] + 0.00138054 prot_P62109 [chloroplast] + 0.00172321 prot_P62113 [chloroplast] → O2, oxygen [chloroplast] + 4 H+, proton [thylakoidLumen] + 2 Plastoquinol-9 [chloroplast]. photosystem II (EC 1.10.3.9), encoded by ATZin9_CG10440 and ATZin9_CG10800 and ATZin9_CG10930 and ATZin9_CG11200 and AtCg00070 and AtCg00080 and AtCg00220 and AtCg00270 and AtCg00300 and AtCg00550 and AtCg00560 and AtCg00570 and AtCg00580 and AtCg00690 and AtCg00700 and ATZin9_1G15510 and ATZin9_1G42340 and ATZin9_1G59980 and ATZin9_1G70640 and ATZin9_2G15290 and ATZin9_2G30920 and ATZin9_3G30300 and ATZin9_3G46220 and ATZin9_4G14790.
- 2 H2O, water [chloroplast] + 4 H+, proton [chloroplast] + 4 Photon [chloroplast] + 2 Plastoquinone-9 [chloroplast] + 0.00585607 prot_G00178 [chloroplast] + 0.00847227 prot_G00239 [chloroplast] + 0.0043989 prot_G00309 [chloroplast] + 0.00851752 prot_G00338 [chloroplast] + 0.00354605 prot_G00453 [chloroplast] + 0.00411388 prot_G00557 [chloroplast] + 0.0105954 prot_G00719 [chloroplast] + 0.00334461 prot_G00950 [chloroplast] + 0.00747528 prot_G00967 [chloroplast] + 0.0230915 prot_G01582 [chloroplast] + 0.0118793 prot_G01639 [chloroplast] + 0.0033811 prot_G01681 [chloroplast] + 0.0170967 prot_G01684 [chloroplast] + 0.0144323 prot_P56761 [chloroplast] + 0.00342562 prot_P56779 [chloroplast] + 0.00150243 prot_P56781 [chloroplast] + 0.0025454 prot_P56782 [chloroplast] + 0.00239724 prot_P56790 [chloroplast] + 0.00163125 prot_P60129 [chloroplast] + 0.00139477 prot_P61839 [chloroplast] + 0.00161446 prot_P62095 [chloroplast] + 0.00152104 prot_P62100 [chloroplast] + 0.00138054 prot_P62109 [chloroplast] + 0.00172321 prot_P62113 [chloroplast] → O2, oxygen [chloroplast] + 4 H+, proton [thylakoidLumen] + 2 Plastoquinol-9 [chloroplast]. photosystem II (EC 1.10.3.9), encoded by ATZin9_CG10440 and ATZin9_CG10790 and ATZin9_CG10940 and ATZin9_CG11200 and AtCg00070 and AtCg00080 and AtCg00220 and AtCg00270 and AtCg00300 and AtCg00550 and AtCg00560 and AtCg00570 and AtCg00580 and AtCg00690 and AtCg00700 and ATZin9_1G15510 and ATZin9_1G42340 and ATZin9_1G59980 and ATZin9_1G70640 and ATZin9_2G15290 and ATZin9_2G30920 and ATZin9_3G30300 and ATZin9_3G46220 and ATZin9_4G14790.
- 2 H2O, water [chloroplast] + 4 H+, proton [chloroplast] + 4 Photon [chloroplast] + 2 Plastoquinone-9 [chloroplast] + 0.00585607 prot_G00178 [chloroplast] + 0.00847227 prot_G00239 [chloroplast] + 0.0043989 prot_G00309 [chloroplast] + 0.00851752 prot_G00338 [chloroplast] + 0.00354605 prot_G00453 [chloroplast] + 0.00411388 prot_G00557 [chloroplast] + 0.0105954 prot_G00719 [chloroplast] + 0.00334461 prot_G00950 [chloroplast] + 0.00747528 prot_G00967 [chloroplast] + 0.0230915 prot_G01582 [chloroplast] + 0.0033811 prot_G01628 [chloroplast] + 0.0118793 prot_G01629 [chloroplast] + 0.0170967 prot_G01663 [chloroplast] + 0.0144323 prot_P56761 [chloroplast] + 0.00342562 prot_P56779 [chloroplast] + 0.00150243 prot_P56781 [chloroplast] + 0.0025454 prot_P56782 [chloroplast] + 0.00239724 prot_P56790 [chloroplast] + 0.00163125 prot_P60129 [chloroplast] + 0.00139477 prot_P61839 [chloroplast] + 0.00161446 prot_P62095 [chloroplast] + 0.00152104 prot_P62100 [chloroplast] + 0.00138054 prot_P62109 [chloroplast] + 0.00172321 prot_P62113 [chloroplast] → O2, oxygen [chloroplast] + 4 H+, proton [thylakoidLumen] + 2 Plastoquinol-9 [chloroplast]. photosystem II (EC 1.10.3.9), encoded by ATZin9_CG10440 and ATZin9_CG10860 and ATZin9_CG10870 and ATZin9_CG11140 and AtCg00070 and AtCg00080 and AtCg00220 and AtCg00270 and AtCg00300 and AtCg00550 and AtCg00560 and AtCg00570 and AtCg00580 and AtCg00690 and AtCg00700 and ATZin9_1G15510 and ATZin9_1G42340 and ATZin9_1G59980 and ATZin9_1G70640 and ATZin9_2G15290 and ATZin9_2G30920 and ATZin9_3G30300 and ATZin9_3G46220 and ATZin9_4G14790.
- 2 H2O, water [chloroplast] + 4 H+, proton [chloroplast] + 4 Photon [chloroplast] + 2 Plastoquinone-9 [chloroplast] + 0.00585607 prot_G00178 [chloroplast] + 0.00847227 prot_G00239 [chloroplast] + 0.0043989 prot_G00309 [chloroplast] + 0.00851752 prot_G00338 [chloroplast] + 0.00354605 prot_G00453 [chloroplast] + 0.00411388 prot_G00557 [chloroplast] + 0.00334461 prot_G00950 [chloroplast] + 0.00721216 prot_G01160 [chloroplast] + 0.0106338 prot_G01351 [chloroplast] + 0.0230915 prot_G01582 [chloroplast] + 0.0033811 prot_G01628 [chloroplast] + 0.0118793 prot_G01629 [chloroplast] + 0.0170967 prot_G01689 [chloroplast] + 0.0144323 prot_P56761 [chloroplast] + 0.00342562 prot_P56779 [chloroplast] + 0.00150243 prot_P56781 [chloroplast] + 0.0025454 prot_P56782 [chloroplast] + 0.00239724 prot_P56790 [chloroplast] + 0.00163125 prot_P60129 [chloroplast] + 0.00139477 prot_P61839 [chloroplast] + 0.00161446 prot_P62095 [chloroplast] + 0.00152104 prot_P62100 [chloroplast] + 0.00138054 prot_P62109 [chloroplast] + 0.00172321 prot_P62113 [chloroplast] → O2, oxygen [chloroplast] + 4 H+, proton [thylakoidLumen] + 2 Plastoquinol-9 [chloroplast]. photosystem II (EC 1.10.3.9), encoded by ATZin9_CG10320 and ATZin9_CG10440 and ATZin9_CG10870 and ATZin9_CG11140 and AtCg00070 and AtCg00080 and AtCg00220 and AtCg00270 and AtCg00300 and AtCg00550 and AtCg00560 and AtCg00570 and AtCg00580 and AtCg00690 and AtCg00700 and ATZin9_1G15510 and ATZin9_1G42340 and ATZin9_1G59980 and ATZin9_1G70640 and ATZin9_2G15290 and ATZin9_2G30920 and ATZin9_3G30300 and ATZin9_4G28790 and ATZin9_5G64690.
- 2 H2O, water [chloroplast] + 4 H+, proton [chloroplast] + 4 Photon [chloroplast] + 2 Plastoquinone-9 [chloroplast] + 0.00585607 prot_G00178 [chloroplast] + 0.00847227 prot_G00239 [chloroplast] + 0.0043989 prot_G00309 [chloroplast] + 0.00851752 prot_G00338 [chloroplast] + 0.00354605 prot_G00453 [chloroplast] + 0.00411388 prot_G00557 [chloroplast] + 0.0105954 prot_G00719 [chloroplast] + 0.00334461 prot_G00950 [chloroplast] + 0.00747528 prot_G00967 [chloroplast] + 0.0230915 prot_G01582 [chloroplast] + 0.0033811 prot_G01624 [chloroplast] + 0.0118793 prot_G01629 [chloroplast] + 0.0170967 prot_G01652 [chloroplast] + 0.0144323 prot_P56761 [chloroplast] + 0.00342562 prot_P56779 [chloroplast] + 0.00150243 prot_P56781 [chloroplast] + 0.0025454 prot_P56782 [chloroplast] + 0.00239724 prot_P56790 [chloroplast] + 0.00163125 prot_P60129 [chloroplast] + 0.00139477 prot_P61839 [chloroplast] + 0.00161446 prot_P62095 [chloroplast] + 0.00152104 prot_P62100 [chloroplast] + 0.00138054 prot_P62109 [chloroplast] + 0.00172321 prot_P62113 [chloroplast] → O2, oxygen [chloroplast] + 4 H+, proton [thylakoidLumen] + 2 Plastoquinol-9 [chloroplast]. photosystem II (EC 1.10.3.9), encoded by ATZin9_CG10440 and ATZin9_CG10800 and ATZin9_CG10930 and ATZin9_CG11140 and AtCg00070 and AtCg00080 and AtCg00220 and AtCg00270 and AtCg00300 and AtCg00550 and AtCg00560 and AtCg00570 and AtCg00580 and AtCg00690 and AtCg00700 and ATZin9_1G15510 and ATZin9_1G42340 and ATZin9_1G59980 and ATZin9_1G70640 and ATZin9_2G15290 and ATZin9_2G30920 and ATZin9_3G30300 and ATZin9_3G46220 and ATZin9_4G14790.
- 2 H2O, water [chloroplast] + 4 H+, proton [chloroplast] + 4 Photon [chloroplast] + 2 Plastoquinone-9 [chloroplast] + 0.00585607 prot_G00178 [chloroplast] + 0.00847227 prot_G00239 [chloroplast] + 0.0043989 prot_G00309 [chloroplast] + 0.00851752 prot_G00338 [chloroplast] + 0.00354605 prot_G00453 [chloroplast] + 0.00411388 prot_G00557 [chloroplast] + 0.0105954 prot_G00719 [chloroplast] + 0.00334461 prot_G00950 [chloroplast] + 0.00747528 prot_G00967 [chloroplast] + 0.0230915 prot_G01582 [chloroplast] + 0.0118793 prot_G01629 [chloroplast] + 0.0033811 prot_G01681 [chloroplast] + 0.0170967 prot_G01684 [chloroplast] + 0.0144323 prot_P56761 [chloroplast] + 0.00342562 prot_P56779 [chloroplast] + 0.00150243 prot_P56781 [chloroplast] + 0.0025454 prot_P56782 [chloroplast] + 0.00239724 prot_P56790 [chloroplast] + 0.00163125 prot_P60129 [chloroplast] + 0.00139477 prot_P61839 [chloroplast] + 0.00161446 prot_P62095 [chloroplast] + 0.00152104 prot_P62100 [chloroplast] + 0.00138054 prot_P62109 [chloroplast] + 0.00172321 prot_P62113 [chloroplast] → O2, oxygen [chloroplast] + 4 H+, proton [thylakoidLumen] + 2 Plastoquinol-9 [chloroplast]. photosystem II (EC 1.10.3.9), encoded by ATZin9_CG10440 and ATZin9_CG10790 and ATZin9_CG10940 and ATZin9_CG11140 and AtCg00070 and AtCg00080 and AtCg00220 and AtCg00270 and AtCg00300 and AtCg00550 and AtCg00560 and AtCg00570 and AtCg00580 and AtCg00690 and AtCg00700 and ATZin9_1G15510 and ATZin9_1G42340 and ATZin9_1G59980 and ATZin9_1G70640 and ATZin9_2G15290 and ATZin9_2G30920 and ATZin9_3G30300 and ATZin9_3G46220 and ATZin9_4G14790.
- 2 H2O, water [chloroplast] + 4 H+, proton [chloroplast] + 4 Photon [chloroplast] + 2 Plastoquinone-9 [chloroplast] + 0.00585607 prot_G00178 [chloroplast] + 0.00847227 prot_G00239 [chloroplast] + 0.0043989 prot_G00309 [chloroplast] + 0.00851752 prot_G00338 [chloroplast] + 0.00354605 prot_G00453 [chloroplast] + 0.00411388 prot_G00557 [chloroplast] + 0.0105954 prot_G00719 [chloroplast] + 0.00334461 prot_G00950 [chloroplast] + 0.00747528 prot_G00967 [chloroplast] + 0.0230915 prot_G01582 [chloroplast] + 0.0033811 prot_G01624 [chloroplast] + 0.0118793 prot_G01639 [chloroplast] + 0.0170967 prot_G01663 [chloroplast] + 0.0144323 prot_P56761 [chloroplast] + 0.00342562 prot_P56779 [chloroplast] + 0.00150243 prot_P56781 [chloroplast] + 0.0025454 prot_P56782 [chloroplast] + 0.00239724 prot_P56790 [chloroplast] + 0.00163125 prot_P60129 [chloroplast] + 0.00139477 prot_P61839 [chloroplast] + 0.00161446 prot_P62095 [chloroplast] + 0.00152104 prot_P62100 [chloroplast] + 0.00138054 prot_P62109 [chloroplast] + 0.00172321 prot_P62113 [chloroplast] → O2, oxygen [chloroplast] + 4 H+, proton [thylakoidLumen] + 2 Plastoquinol-9 [chloroplast]. photosystem II (EC 1.10.3.9), encoded by ATZin9_CG10440 and ATZin9_CG10800 and ATZin9_CG10860 and ATZin9_CG11200 and AtCg00070 and AtCg00080 and AtCg00220 and AtCg00270 and AtCg00300 and AtCg00550 and AtCg00560 and AtCg00570 and AtCg00580 and AtCg00690 and AtCg00700 and ATZin9_1G15510 and ATZin9_1G42340 and ATZin9_1G59980 and ATZin9_1G70640 and ATZin9_2G15290 and ATZin9_2G30920 and ATZin9_3G30300 and ATZin9_3G46220 and ATZin9_4G14790.
- 2 H2O, water [chloroplast] + 4 H+, proton [chloroplast] + 4 Photon [chloroplast] + 2 Plastoquinone-9 [chloroplast] + 0.00585607 prot_G00178 [chloroplast] + 0.00847227 prot_G00239 [chloroplast] + 0.0043989 prot_G00309 [chloroplast] + 0.00851752 prot_G00338 [chloroplast] + 0.00354605 prot_G00453 [chloroplast] + 0.00411388 prot_G00557 [chloroplast] + 0.0105954 prot_G00719 [chloroplast] + 0.00334461 prot_G00950 [chloroplast] + 0.00747528 prot_G00967 [chloroplast] + 0.0230915 prot_G01582 [chloroplast] + 0.0033811 prot_G01628 [chloroplast] + 0.0118793 prot_G01639 [chloroplast] + 0.0170967 prot_G01684 [chloroplast] + 0.0144323 prot_P56761 [chloroplast] + 0.00342562 prot_P56779 [chloroplast] + 0.00150243 prot_P56781 [chloroplast] + 0.0025454 prot_P56782 [chloroplast] + 0.00239724 prot_P56790 [chloroplast] + 0.00163125 prot_P60129 [chloroplast] + 0.00139477 prot_P61839 [chloroplast] + 0.00161446 prot_P62095 [chloroplast] + 0.00152104 prot_P62100 [chloroplast] + 0.00138054 prot_P62109 [chloroplast] + 0.00172321 prot_P62113 [chloroplast] → O2, oxygen [chloroplast] + 4 H+, proton [thylakoidLumen] + 2 Plastoquinol-9 [chloroplast]. photosystem II (EC 1.10.3.9), encoded by ATZin9_CG10440 and ATZin9_CG10790 and ATZin9_CG10870 and ATZin9_CG11200 and AtCg00070 and AtCg00080 and AtCg00220 and AtCg00270 and AtCg00300 and AtCg00550 and AtCg00560 and AtCg00570 and AtCg00580 and AtCg00690 and AtCg00700 and ATZin9_1G15510 and ATZin9_1G42340 and ATZin9_1G59980 and ATZin9_1G70640 and ATZin9_2G15290 and ATZin9_2G30920 and ATZin9_3G30300 and ATZin9_3G46220 and ATZin9_4G14790.
- 2 H2O, water [chloroplast] + 4 H+, proton [chloroplast] + 4 Photon [chloroplast] + 2 Plastoquinone-9 [chloroplast] + 0.00585607 prot_G00178 [chloroplast] + 0.00847227 prot_G00239 [chloroplast] + 0.0043989 prot_G00309 [chloroplast] + 0.00851752 prot_G00338 [chloroplast] + 0.00354605 prot_G00453 [chloroplast] + 0.00411388 prot_G00557 [chloroplast] + 0.0105954 prot_G00719 [chloroplast] + 0.00334461 prot_G00950 [chloroplast] + 0.00747528 prot_G00967 [chloroplast] + 0.0118793 prot_G01639 [chloroplast] + 0.0170967 prot_G01652 [chloroplast] + 0.0033811 prot_G01681 [chloroplast] + 0.0254697 prot_G01688 [chloroplast] + 0.0144323 prot_P56761 [chloroplast] + 0.00342562 prot_P56779 [chloroplast] + 0.00150243 prot_P56781 [chloroplast] + 0.0025454 prot_P56782 [chloroplast] + 0.00239724 prot_P56790 [chloroplast] + 0.00163125 prot_P60129 [chloroplast] + 0.00139477 prot_P61839 [chloroplast] + 0.00161446 prot_P62095 [chloroplast] + 0.00152104 prot_P62100 [chloroplast] + 0.00138054 prot_P62109 [chloroplast] + 0.00172321 prot_P62113 [chloroplast] → O2, oxygen [chloroplast] + 4 H+, proton [thylakoidLumen] + 2 Plastoquinol-9 [chloroplast]. photosystem II (EC 1.10.3.9), encoded by ATZin9_CG10200 and ATZin9_CG10930 and ATZin9_CG10940 and ATZin9_CG11200 and AtCg00070 and AtCg00080 and AtCg00220 and AtCg00270 and AtCg00300 and AtCg00550 and AtCg00560 and AtCg00570 and AtCg00580 and AtCg00690 and AtCg00700 and ATZin9_1G15510 and ATZin9_1G42340 and ATZin9_1G59980 and ATZin9_1G70640 and ATZin9_2G15290 and ATZin9_2G30920 and ATZin9_3G30300 and ATZin9_3G46220 and ATZin9_4G14790.
- 2 H2O, water [chloroplast] + 4 H+, proton [chloroplast] + 4 Photon [chloroplast] + 2 Plastoquinone-9 [chloroplast] + 0.00585607 prot_G00178 [chloroplast] + 0.00847227 prot_G00239 [chloroplast] + 0.0043989 prot_G00309 [chloroplast] + 0.00851752 prot_G00338 [chloroplast] + 0.00354605 prot_G00453 [chloroplast] + 0.00411388 prot_G00557 [chloroplast] + 0.0105954 prot_G00719 [chloroplast] + 0.00334461 prot_G00950 [chloroplast] + 0.00747528 prot_G00967 [chloroplast] + 0.0230915 prot_G01582 [chloroplast] + 0.0033811 prot_G01624 [chloroplast] + 0.0118793 prot_G01629 [chloroplast] + 0.0170967 prot_G01663 [chloroplast] + 0.0144323 prot_P56761 [chloroplast] + 0.00342562 prot_P56779 [chloroplast] + 0.00150243 prot_P56781 [chloroplast] + 0.0025454 prot_P56782 [chloroplast] + 0.00239724 prot_P56790 [chloroplast] + 0.00163125 prot_P60129 [chloroplast] + 0.00139477 prot_P61839 [chloroplast] + 0.00161446 prot_P62095 [chloroplast] + 0.00152104 prot_P62100 [chloroplast] + 0.00138054 prot_P62109 [chloroplast] + 0.00172321 prot_P62113 [chloroplast] → O2, oxygen [chloroplast] + 4 H+, proton [thylakoidLumen] + 2 Plastoquinol-9 [chloroplast]. photosystem II (EC 1.10.3.9), encoded by ATZin9_CG10440 and ATZin9_CG10800 and ATZin9_CG10860 and ATZin9_CG11140 and AtCg00070 and AtCg00080 and AtCg00220 and AtCg00270 and AtCg00300 and AtCg00550 and AtCg00560 and AtCg00570 and AtCg00580 and AtCg00690 and AtCg00700 and ATZin9_1G15510 and ATZin9_1G42340 and ATZin9_1G59980 and ATZin9_1G70640 and ATZin9_2G15290 and ATZin9_2G30920 and ATZin9_3G30300 and ATZin9_3G46220 and ATZin9_4G14790.
- 2 H2O, water [chloroplast] + 4 H+, proton [chloroplast] + 4 Photon [chloroplast] + 2 Plastoquinone-9 [chloroplast] + 0.00585607 prot_G00178 [chloroplast] + 0.00847227 prot_G00239 [chloroplast] + 0.0043989 prot_G00309 [chloroplast] + 0.00851752 prot_G00338 [chloroplast] + 0.00354605 prot_G00453 [chloroplast] + 0.00411388 prot_G00557 [chloroplast] + 0.0105954 prot_G00719 [chloroplast] + 0.00334461 prot_G00950 [chloroplast] + 0.00747528 prot_G00967 [chloroplast] + 0.0230915 prot_G01582 [chloroplast] + 0.0033811 prot_G01628 [chloroplast] + 0.0118793 prot_G01629 [chloroplast] + 0.0170967 prot_G01684 [chloroplast] + 0.0144323 prot_P56761 [chloroplast] + 0.00342562 prot_P56779 [chloroplast] + 0.00150243 prot_P56781 [chloroplast] + 0.0025454 prot_P56782 [chloroplast] + 0.00239724 prot_P56790 [chloroplast] + 0.00163125 prot_P60129 [chloroplast] + 0.00139477 prot_P61839 [chloroplast] + 0.00161446 prot_P62095 [chloroplast] + 0.00152104 prot_P62100 [chloroplast] + 0.00138054 prot_P62109 [chloroplast] + 0.00172321 prot_P62113 [chloroplast] → O2, oxygen [chloroplast] + 4 H+, proton [thylakoidLumen] + 2 Plastoquinol-9 [chloroplast]. photosystem II (EC 1.10.3.9), encoded by ATZin9_CG10440 and ATZin9_CG10790 and ATZin9_CG10870 and ATZin9_CG11140 and AtCg00070 and AtCg00080 and AtCg00220 and AtCg00270 and AtCg00300 and AtCg00550 and AtCg00560 and AtCg00570 and AtCg00580 and AtCg00690 and AtCg00700 and ATZin9_1G15510 and ATZin9_1G42340 and ATZin9_1G59980 and ATZin9_1G70640 and ATZin9_2G15290 and ATZin9_2G30920 and ATZin9_3G30300 and ATZin9_3G46220 and ATZin9_4G14790.
- 2 H2O, water [chloroplast] + 4 H+, proton [chloroplast] + 4 Photon [chloroplast] + 2 Plastoquinone-9 [chloroplast] + 0.00585607 prot_G00178 [chloroplast] + 0.00847227 prot_G00239 [chloroplast] + 0.0043989 prot_G00309 [chloroplast] + 0.00851752 prot_G00338 [chloroplast] + 0.00354605 prot_G00453 [chloroplast] + 0.00411388 prot_G00557 [chloroplast] + 0.0105954 prot_G00719 [chloroplast] + 0.00334461 prot_G00950 [chloroplast] + 0.00747528 prot_G00967 [chloroplast] + 0.0230915 prot_G01582 [chloroplast] + 0.0033811 prot_G01624 [chloroplast] + 0.0118793 prot_G01639 [chloroplast] + 0.0170967 prot_G01684 [chloroplast] + 0.0144323 prot_P56761 [chloroplast] + 0.00342562 prot_P56779 [chloroplast] + 0.00150243 prot_P56781 [chloroplast] + 0.0025454 prot_P56782 [chloroplast] + 0.00239724 prot_P56790 [chloroplast] + 0.00163125 prot_P60129 [chloroplast] + 0.00139477 prot_P61839 [chloroplast] + 0.00161446 prot_P62095 [chloroplast] + 0.00152104 prot_P62100 [chloroplast] + 0.00138054 prot_P62109 [chloroplast] + 0.00172321 prot_P62113 [chloroplast] → O2, oxygen [chloroplast] + 4 H+, proton [thylakoidLumen] + 2 Plastoquinol-9 [chloroplast]. photosystem II (EC 1.10.3.9), encoded by ATZin9_CG10440 and ATZin9_CG10790 and ATZin9_CG10800 and ATZin9_CG11200 and AtCg00070 and AtCg00080 and AtCg00220 and AtCg00270 and AtCg00300 and AtCg00550 and AtCg00560 and AtCg00570 and AtCg00580 and AtCg00690 and AtCg00700 and ATZin9_1G15510 and ATZin9_1G42340 and ATZin9_1G59980 and ATZin9_1G70640 and ATZin9_2G15290 and ATZin9_2G30920 and ATZin9_3G30300 and ATZin9_3G46220 and ATZin9_4G14790.
- 2 H2O, water [chloroplast] + 4 H+, proton [chloroplast] + 4 Photon [chloroplast] + 2 Plastoquinone-9 [chloroplast] + 0.00585607 prot_G00178 [chloroplast] + 0.00847227 prot_G00239 [chloroplast] + 0.0043989 prot_G00309 [chloroplast] + 0.00851752 prot_G00338 [chloroplast] + 0.00354605 prot_G00453 [chloroplast] + 0.00411388 prot_G00557 [chloroplast] + 0.0105954 prot_G00719 [chloroplast] + 0.00334461 prot_G00950 [chloroplast] + 0.00747528 prot_G00967 [chloroplast] + 0.0118793 prot_G01629 [chloroplast] + 0.0170967 prot_G01652 [chloroplast] + 0.0033811 prot_G01681 [chloroplast] + 0.0254697 prot_G01688 [chloroplast] + 0.0144323 prot_P56761 [chloroplast] + 0.00342562 prot_P56779 [chloroplast] + 0.00150243 prot_P56781 [chloroplast] + 0.0025454 prot_P56782 [chloroplast] + 0.00239724 prot_P56790 [chloroplast] + 0.00163125 prot_P60129 [chloroplast] + 0.00139477 prot_P61839 [chloroplast] + 0.00161446 prot_P62095 [chloroplast] + 0.00152104 prot_P62100 [chloroplast] + 0.00138054 prot_P62109 [chloroplast] + 0.00172321 prot_P62113 [chloroplast] → O2, oxygen [chloroplast] + 4 H+, proton [thylakoidLumen] + 2 Plastoquinol-9 [chloroplast]. photosystem II (EC 1.10.3.9), encoded by ATZin9_CG10200 and ATZin9_CG10930 and ATZin9_CG10940 and ATZin9_CG11140 and AtCg00070 and AtCg00080 and AtCg00220 and AtCg00270 and AtCg00300 and AtCg00550 and AtCg00560 and AtCg00570 and AtCg00580 and AtCg00690 and AtCg00700 and ATZin9_1G15510 and ATZin9_1G42340 and ATZin9_1G59980 and ATZin9_1G70640 and ATZin9_2G15290 and ATZin9_2G30920 and ATZin9_3G30300 and ATZin9_3G46220 and ATZin9_4G14790.
- 2 H2O, water [chloroplast] + 4 H+, proton [chloroplast] + 4 Photon [chloroplast] + 2 Plastoquinone-9 [chloroplast] + 0.00585607 prot_G00178 [chloroplast] + 0.00847227 prot_G00239 [chloroplast] + 0.0043989 prot_G00309 [chloroplast] + 0.00851752 prot_G00338 [chloroplast] + 0.00354605 prot_G00453 [chloroplast] + 0.00411388 prot_G00557 [chloroplast] + 0.0105954 prot_G00719 [chloroplast] + 0.00334461 prot_G00950 [chloroplast] + 0.00747528 prot_G00967 [chloroplast] + 0.0033811 prot_G01628 [chloroplast] + 0.0118793 prot_G01639 [chloroplast] + 0.0170967 prot_G01652 [chloroplast] + 0.0254697 prot_G01688 [chloroplast] + 0.0144323 prot_P56761 [chloroplast] + 0.00342562 prot_P56779 [chloroplast] + 0.00150243 prot_P56781 [chloroplast] + 0.0025454 prot_P56782 [chloroplast] + 0.00239724 prot_P56790 [chloroplast] + 0.00163125 prot_P60129 [chloroplast] + 0.00139477 prot_P61839 [chloroplast] + 0.00161446 prot_P62095 [chloroplast] + 0.00152104 prot_P62100 [chloroplast] + 0.00138054 prot_P62109 [chloroplast] + 0.00172321 prot_P62113 [chloroplast] → O2, oxygen [chloroplast] + 4 H+, proton [thylakoidLumen] + 2 Plastoquinol-9 [chloroplast]. photosystem II (EC 1.10.3.9), encoded by ATZin9_CG10200 and ATZin9_CG10870 and ATZin9_CG10930 and ATZin9_CG11200 and AtCg00070 and AtCg00080 and AtCg00220 and AtCg00270 and AtCg00300 and AtCg00550 and AtCg00560 and AtCg00570 and AtCg00580 and AtCg00690 and AtCg00700 and ATZin9_1G15510 and ATZin9_1G42340 and ATZin9_1G59980 and ATZin9_1G70640 and ATZin9_2G15290 and ATZin9_2G30920 and ATZin9_3G30300 and ATZin9_3G46220 and ATZin9_4G14790.
- 2 H2O, water [chloroplast] + 4 H+, proton [chloroplast] + 4 Photon [chloroplast] + 2 Plastoquinone-9 [chloroplast] + 0.00585607 prot_G00178 [chloroplast] + 0.00847227 prot_G00239 [chloroplast] + 0.0043989 prot_G00309 [chloroplast] + 0.00851752 prot_G00338 [chloroplast] + 0.00354605 prot_G00453 [chloroplast] + 0.00411388 prot_G00557 [chloroplast] + 0.00334461 prot_G00950 [chloroplast] + 0.00721216 prot_G01160 [chloroplast] + 0.0106338 prot_G01351 [chloroplast] + 0.0230915 prot_G01582 [chloroplast] + 0.0118793 prot_G01639 [chloroplast] + 0.0033811 prot_G01668 [chloroplast] + 0.0170967 prot_G01684 [chloroplast] + 0.0144323 prot_P56761 [chloroplast] + 0.00342562 prot_P56779 [chloroplast] + 0.00150243 prot_P56781 [chloroplast] + 0.0025454 prot_P56782 [chloroplast] + 0.00239724 prot_P56790 [chloroplast] + 0.00163125 prot_P60129 [chloroplast] + 0.00139477 prot_P61839 [chloroplast] + 0.00161446 prot_P62095 [chloroplast] + 0.00152104 prot_P62100 [chloroplast] + 0.00138054 prot_P62109 [chloroplast] + 0.00172321 prot_P62113 [chloroplast] → O2, oxygen [chloroplast] + 4 H+, proton [thylakoidLumen] + 2 Plastoquinol-9 [chloroplast]. photosystem II (EC 1.10.3.9), encoded by ATZin9_CG10330 and ATZin9_CG10440 and ATZin9_CG10790 and ATZin9_CG11200 and AtCg00070 and AtCg00080 and AtCg00220 and AtCg00270 and AtCg00300 and AtCg00550 and AtCg00560 and AtCg00570 and AtCg00580 and AtCg00690 and AtCg00700 and ATZin9_1G15510 and ATZin9_1G42340 and ATZin9_1G59980 and ATZin9_1G70640 and ATZin9_2G15290 and ATZin9_2G30920 and ATZin9_3G30300 and ATZin9_4G28790 and ATZin9_5G64690.
- 2 H2O, water [chloroplast] + 4 H+, proton [chloroplast] + 4 Photon [chloroplast] + 2 Plastoquinone-9 [chloroplast] + 0.00585607 prot_G00178 [chloroplast] + 0.00847227 prot_G00239 [chloroplast] + 0.0043989 prot_G00309 [chloroplast] + 0.00851752 prot_G00338 [chloroplast] + 0.00354605 prot_G00453 [chloroplast] + 0.00411388 prot_G00557 [chloroplast] + 0.0105954 prot_G00719 [chloroplast] + 0.00334461 prot_G00950 [chloroplast] + 0.00747528 prot_G00967 [chloroplast] + 0.0118793 prot_G01639 [chloroplast] + 0.0170967 prot_G01663 [chloroplast] + 0.0033811 prot_G01681 [chloroplast] + 0.0254697 prot_G01688 [chloroplast] + 0.0144323 prot_P56761 [chloroplast] + 0.00342562 prot_P56779 [chloroplast] + 0.00150243 prot_P56781 [chloroplast] + 0.0025454 prot_P56782 [chloroplast] + 0.00239724 prot_P56790 [chloroplast] + 0.00163125 prot_P60129 [chloroplast] + 0.00139477 prot_P61839 [chloroplast] + 0.00161446 prot_P62095 [chloroplast] + 0.00152104 prot_P62100 [chloroplast] + 0.00138054 prot_P62109 [chloroplast] + 0.00172321 prot_P62113 [chloroplast] → O2, oxygen [chloroplast] + 4 H+, proton [thylakoidLumen] + 2 Plastoquinol-9 [chloroplast]. photosystem II (EC 1.10.3.9), encoded by ATZin9_CG10200 and ATZin9_CG10860 and ATZin9_CG10940 and ATZin9_CG11200 and AtCg00070 and AtCg00080 and AtCg00220 and AtCg00270 and AtCg00300 and AtCg00550 and AtCg00560 and AtCg00570 and AtCg00580 and AtCg00690 and AtCg00700 and ATZin9_1G15510 and ATZin9_1G42340 and ATZin9_1G59980 and ATZin9_1G70640 and ATZin9_2G15290 and ATZin9_2G30920 and ATZin9_3G30300 and ATZin9_3G46220 and ATZin9_4G14790.
- 2 H2O, water [chloroplast] + 4 H+, proton [chloroplast] + 4 Photon [chloroplast] + 2 Plastoquinone-9 [chloroplast] + 0.00585607 prot_G00178 [chloroplast] + 0.00847227 prot_G00239 [chloroplast] + 0.0043989 prot_G00309 [chloroplast] + 0.00851752 prot_G00338 [chloroplast] + 0.00354605 prot_G00453 [chloroplast] + 0.00411388 prot_G00557 [chloroplast] + 0.0105954 prot_G00719 [chloroplast] + 0.00334461 prot_G00950 [chloroplast] + 0.00747528 prot_G00967 [chloroplast] + 0.0230915 prot_G01582 [chloroplast] + 0.0033811 prot_G01624 [chloroplast] + 0.0118793 prot_G01629 [chloroplast] + 0.0170967 prot_G01684 [chloroplast] + 0.0144323 prot_P56761 [chloroplast] + 0.00342562 prot_P56779 [chloroplast] + 0.00150243 prot_P56781 [chloroplast] + 0.0025454 prot_P56782 [chloroplast] + 0.00239724 prot_P56790 [chloroplast] + 0.00163125 prot_P60129 [chloroplast] + 0.00139477 prot_P61839 [chloroplast] + 0.00161446 prot_P62095 [chloroplast] + 0.00152104 prot_P62100 [chloroplast] + 0.00138054 prot_P62109 [chloroplast] + 0.00172321 prot_P62113 [chloroplast] → O2, oxygen [chloroplast] + 4 H+, proton [thylakoidLumen] + 2 Plastoquinol-9 [chloroplast]. photosystem II (EC 1.10.3.9), encoded by ATZin9_CG10440 and ATZin9_CG10790 and ATZin9_CG10800 and ATZin9_CG11140 and AtCg00070 and AtCg00080 and AtCg00220 and AtCg00270 and AtCg00300 and AtCg00550 and AtCg00560 and AtCg00570 and AtCg00580 and AtCg00690 and AtCg00700 and ATZin9_1G15510 and ATZin9_1G42340 and ATZin9_1G59980 and ATZin9_1G70640 and ATZin9_2G15290 and ATZin9_2G30920 and ATZin9_3G30300 and ATZin9_3G46220 and ATZin9_4G14790.
- 2 H2O, water [chloroplast] + 4 H+, proton [chloroplast] + 4 Photon [chloroplast] + 2 Plastoquinone-9 [chloroplast] + 0.00585607 prot_G00178 [chloroplast] + 0.00847227 prot_G00239 [chloroplast] + 0.0043989 prot_G00309 [chloroplast] + 0.00851752 prot_G00338 [chloroplast] + 0.00354605 prot_G00453 [chloroplast] + 0.00411388 prot_G00557 [chloroplast] + 0.0105954 prot_G00719 [chloroplast] + 0.00334461 prot_G00950 [chloroplast] + 0.00747528 prot_G00967 [chloroplast] + 0.0033811 prot_G01628 [chloroplast] + 0.0118793 prot_G01629 [chloroplast] + 0.0170967 prot_G01652 [chloroplast] + 0.0254697 prot_G01688 [chloroplast] + 0.0144323 prot_P56761 [chloroplast] + 0.00342562 prot_P56779 [chloroplast] + 0.00150243 prot_P56781 [chloroplast] + 0.0025454 prot_P56782 [chloroplast] + 0.00239724 prot_P56790 [chloroplast] + 0.00163125 prot_P60129 [chloroplast] + 0.00139477 prot_P61839 [chloroplast] + 0.00161446 prot_P62095 [chloroplast] + 0.00152104 prot_P62100 [chloroplast] + 0.00138054 prot_P62109 [chloroplast] + 0.00172321 prot_P62113 [chloroplast] → O2, oxygen [chloroplast] + 4 H+, proton [thylakoidLumen] + 2 Plastoquinol-9 [chloroplast]. photosystem II (EC 1.10.3.9), encoded by ATZin9_CG10200 and ATZin9_CG10870 and ATZin9_CG10930 and ATZin9_CG11140 and AtCg00070 and AtCg00080 and AtCg00220 and AtCg00270 and AtCg00300 and AtCg00550 and AtCg00560 and AtCg00570 and AtCg00580 and AtCg00690 and AtCg00700 and ATZin9_1G15510 and ATZin9_1G42340 and ATZin9_1G59980 and ATZin9_1G70640 and ATZin9_2G15290 and ATZin9_2G30920 and ATZin9_3G30300 and ATZin9_3G46220 and ATZin9_4G14790.
- 2 H2O, water [chloroplast] + 4 H+, proton [chloroplast] + 4 Photon [chloroplast] + 2 Plastoquinone-9 [chloroplast] + 0.00585607 prot_G00178 [chloroplast] + 0.00847227 prot_G00239 [chloroplast] + 0.0043989 prot_G00309 [chloroplast] + 0.00851752 prot_G00338 [chloroplast] + 0.00354605 prot_G00453 [chloroplast] + 0.00411388 prot_G00557 [chloroplast] + 0.0105954 prot_G00719 [chloroplast] + 0.00334461 prot_G00950 [chloroplast] + 0.00747528 prot_G00967 [chloroplast] + 0.0118793 prot_G01629 [chloroplast] + 0.0170967 prot_G01663 [chloroplast] + 0.0033811 prot_G01681 [chloroplast] + 0.0254697 prot_G01688 [chloroplast] + 0.0144323 prot_P56761 [chloroplast] + 0.00342562 prot_P56779 [chloroplast] + 0.00150243 prot_P56781 [chloroplast] + 0.0025454 prot_P56782 [chloroplast] + 0.00239724 prot_P56790 [chloroplast] + 0.00163125 prot_P60129 [chloroplast] + 0.00139477 prot_P61839 [chloroplast] + 0.00161446 prot_P62095 [chloroplast] + 0.00152104 prot_P62100 [chloroplast] + 0.00138054 prot_P62109 [chloroplast] + 0.00172321 prot_P62113 [chloroplast] → O2, oxygen [chloroplast] + 4 H+, proton [thylakoidLumen] + 2 Plastoquinol-9 [chloroplast]. photosystem II (EC 1.10.3.9), encoded by ATZin9_CG10200 and ATZin9_CG10860 and ATZin9_CG10940 and ATZin9_CG11140 and AtCg00070 and AtCg00080 and AtCg00220 and AtCg00270 and AtCg00300 and AtCg00550 and AtCg00560 and AtCg00570 and AtCg00580 and AtCg00690 and AtCg00700 and ATZin9_1G15510 and ATZin9_1G42340 and ATZin9_1G59980 and ATZin9_1G70640 and ATZin9_2G15290 and ATZin9_2G30920 and ATZin9_3G30300 and ATZin9_3G46220 and ATZin9_4G14790.
- 2 H2O, water [chloroplast] + 4 H+, proton [chloroplast] + 4 Photon [chloroplast] + 2 Plastoquinone-9 [chloroplast] + 0.00585607 prot_G00178 [chloroplast] + 0.00847227 prot_G00239 [chloroplast] + 0.0043989 prot_G00309 [chloroplast] + 0.00851752 prot_G00338 [chloroplast] + 0.00354605 prot_G00453 [chloroplast] + 0.00411388 prot_G00557 [chloroplast] + 0.0105954 prot_G00719 [chloroplast] + 0.00334461 prot_G00950 [chloroplast] + 0.00747528 prot_G00967 [chloroplast] + 0.0033811 prot_G01628 [chloroplast] + 0.0118793 prot_G01639 [chloroplast] + 0.0170967 prot_G01663 [chloroplast] + 0.0254697 prot_G01688 [chloroplast] + 0.0144323 prot_P56761 [chloroplast] + 0.00342562 prot_P56779 [chloroplast] + 0.00150243 prot_P56781 [chloroplast] + 0.0025454 prot_P56782 [chloroplast] + 0.00239724 prot_P56790 [chloroplast] + 0.00163125 prot_P60129 [chloroplast] + 0.00139477 prot_P61839 [chloroplast] + 0.00161446 prot_P62095 [chloroplast] + 0.00152104 prot_P62100 [chloroplast] + 0.00138054 prot_P62109 [chloroplast] + 0.00172321 prot_P62113 [chloroplast] → O2, oxygen [chloroplast] + 4 H+, proton [thylakoidLumen] + 2 Plastoquinol-9 [chloroplast]. photosystem II (EC 1.10.3.9), encoded by ATZin9_CG10200 and ATZin9_CG10860 and ATZin9_CG10870 and ATZin9_CG11200 and AtCg00070 and AtCg00080 and AtCg00220 and AtCg00270 and AtCg00300 and AtCg00550 and AtCg00560 and AtCg00570 and AtCg00580 and AtCg00690 and AtCg00700 and ATZin9_1G15510 and ATZin9_1G42340 and ATZin9_1G59980 and ATZin9_1G70640 and ATZin9_2G15290 and ATZin9_2G30920 and ATZin9_3G30300 and ATZin9_3G46220 and ATZin9_4G14790.
- 2 H2O, water [chloroplast] + 4 H+, proton [chloroplast] + 4 Photon [chloroplast] + 2 Plastoquinone-9 [chloroplast] + 0.00585607 prot_G00178 [chloroplast] + 0.00847227 prot_G00239 [chloroplast] + 0.0043989 prot_G00309 [chloroplast] + 0.00851752 prot_G00338 [chloroplast] + 0.00354605 prot_G00453 [chloroplast] + 0.00411388 prot_G00557 [chloroplast] + 0.0105954 prot_G00719 [chloroplast] + 0.00334461 prot_G00950 [chloroplast] + 0.00747528 prot_G00967 [chloroplast] + 0.0033811 prot_G01624 [chloroplast] + 0.0118793 prot_G01639 [chloroplast] + 0.0170967 prot_G01652 [chloroplast] + 0.0254697 prot_G01688 [chloroplast] + 0.0144323 prot_P56761 [chloroplast] + 0.00342562 prot_P56779 [chloroplast] + 0.00150243 prot_P56781 [chloroplast] + 0.0025454 prot_P56782 [chloroplast] + 0.00239724 prot_P56790 [chloroplast] + 0.00163125 prot_P60129 [chloroplast] + 0.00139477 prot_P61839 [chloroplast] + 0.00161446 prot_P62095 [chloroplast] + 0.00152104 prot_P62100 [chloroplast] + 0.00138054 prot_P62109 [chloroplast] + 0.00172321 prot_P62113 [chloroplast] → O2, oxygen [chloroplast] + 4 H+, proton [thylakoidLumen] + 2 Plastoquinol-9 [chloroplast]. photosystem II (EC 1.10.3.9), encoded by ATZin9_CG10200 and ATZin9_CG10800 and ATZin9_CG10930 and ATZin9_CG11200 and AtCg00070 and AtCg00080 and AtCg00220 and AtCg00270 and AtCg00300 and AtCg00550 and AtCg00560 and AtCg00570 and AtCg00580 and AtCg00690 and AtCg00700 and ATZin9_1G15510 and ATZin9_1G42340 and ATZin9_1G59980 and ATZin9_1G70640 and ATZin9_2G15290 and ATZin9_2G30920 and ATZin9_3G30300 and ATZin9_3G46220 and ATZin9_4G14790.
- 2 H2O, water [chloroplast] + 4 H+, proton [chloroplast] + 4 Photon [chloroplast] + 2 Plastoquinone-9 [chloroplast] + 0.00585607 prot_G00178 [chloroplast] + 0.00847227 prot_G00239 [chloroplast] + 0.0043989 prot_G00309 [chloroplast] + 0.00851752 prot_G00338 [chloroplast] + 0.00354605 prot_G00453 [chloroplast] + 0.00411388 prot_G00557 [chloroplast] + 0.0105954 prot_G00719 [chloroplast] + 0.00334461 prot_G00950 [chloroplast] + 0.00747528 prot_G00967 [chloroplast] + 0.0118793 prot_G01639 [chloroplast] + 0.0033811 prot_G01681 [chloroplast] + 0.0170967 prot_G01684 [chloroplast] + 0.0254697 prot_G01688 [chloroplast] + 0.0144323 prot_P56761 [chloroplast] + 0.00342562 prot_P56779 [chloroplast] + 0.00150243 prot_P56781 [chloroplast] + 0.0025454 prot_P56782 [chloroplast] + 0.00239724 prot_P56790 [chloroplast] + 0.00163125 prot_P60129 [chloroplast] + 0.00139477 prot_P61839 [chloroplast] + 0.00161446 prot_P62095 [chloroplast] + 0.00152104 prot_P62100 [chloroplast] + 0.00138054 prot_P62109 [chloroplast] + 0.00172321 prot_P62113 [chloroplast] → O2, oxygen [chloroplast] + 4 H+, proton [thylakoidLumen] + 2 Plastoquinol-9 [chloroplast]. photosystem II (EC 1.10.3.9), encoded by ATZin9_CG10200 and ATZin9_CG10790 and ATZin9_CG10940 and ATZin9_CG11200 and AtCg00070 and AtCg00080 and AtCg00220 and AtCg00270 and AtCg00300 and AtCg00550 and AtCg00560 and AtCg00570 and AtCg00580 and AtCg00690 and AtCg00700 and ATZin9_1G15510 and ATZin9_1G42340 and ATZin9_1G59980 and ATZin9_1G70640 and ATZin9_2G15290 and ATZin9_2G30920 and ATZin9_3G30300 and ATZin9_3G46220 and ATZin9_4G14790.